AGORA2 Salmonella enterica subsp enterica serovar Newport str CVM 35199: Squalene and cholesterol synthesis
Organism: Salmonella enterica subsp enterica serovar Newport str CVM 35199
4 reactions and 7 genes.

- (R)-5-Diphosphomevalonate + ATP → ADP + Carbon dioxide + Isopentenyl diphosphate + hydrogenphosphate in the cytosol. Diphosphomevalonate Decarboxylase, Cytosol, encoded by WP_000137623.1.
- Isopentenyl diphosphate ⇌ Dimethylallyl diphosphate in the cytosol. Isopentenyl-Diphosphate D-Isomerase (EC 5.3.3.2), encoded by SEEN199_RS33560 or WP_000133994.1.
- Farnesyl diphosphate ⇌ alpha-Farnesene + Diphosphate in the cytosol. (2E,6E)-farnesyl-diphosphate diphosphate-lyase(alpha-farnesene-forming), encoded by WP_000918457.1 or SEEN199_RS30705.
- ATP + (R)-mevalonate → (R)-5-phosphonatomevalonate(3-) + ADP + proton in the cytosol. Mevalonate Kinase (ATP) Cytosol, encoded by WP_001219270.1 or SEEN199_RS25200.